Path2Models BMID000000141523: Styrene degradation
Organism: Arcanobacterium haemolyticum (strain ATCC 9345 / DSM 20595 / NBRC 15585 / NCTC 8452 / 11018)
1 reaction and 1 gene.
The model assigns no subsystems; reactions are grouped by the KEGG pathway of their KEGG reaction, so a group may be only a fragment of its pathway. Arrows are two-way because the pipeline did not curate directions.

- H2O + 4-fumarylacetoacetate(2-) ⇌ H(+) + acetoacetate + fumarate(2-) in the intracellular. 4-fumarylacetoacetate fumarylhydrolase (EC 3.7.1.2), encoded by MetaCyc_GI54_1143_MONOMER.